One subsystem of EMBL GEMs Subdoligranulum variabile DSM 15176, a genome-scale metabolic model of Subdoligranulum variabile DSM 15176: 79 reactions and 36 genes.
The model file names no subsystems; reactions are grouped by the subsystem or pathway that their identifiers have in BiGG, VMH, KEGG or MetaCyc, so a group may be only a fragment of its pathway.

1. 1,2 diacylglycerol transport via flipping (periplasm to cytoplasm, n-C12:0)
   1,2-Diacyl-sn-glycerol (didodecanoyl, n-C12:0) [periplasm] -> 1,2-Diacyl-sn-glycerol (didodecanoyl, n-C12:0) [cytosol]

2. 1,2 diacylglycerol transport via flipping (periplasm to cytoplasm, n-C14:0)
   1,2-Diacyl-sn-glycerol (ditetradecanoyl, n-C14:0) [periplasm] -> 1,2-Diacyl-sn-glycerol (ditetradecanoyl, n-C14:0) [cytosol]

3. 1,2 diacylglycerol transport via flipping (periplasm to cytoplasm, n-C14:1)
   1,2-Diacyl-sn-glycerol (ditetradec-7-enoyl, n-C14:1) [periplasm] -> 1,2-Diacyl-sn-glycerol (ditetradec-7-enoyl, n-C14:1) [cytosol]

4. 1,2 diacylglycerol transport via flipping (periplasm to cytoplasm, n-C16:0)
   1,2-Diacyl-sn-glycerol (dihexadecanoyl, n-C16:0) [periplasm] -> 1,2-Diacyl-sn-glycerol (dihexadecanoyl, n-C16:0) [cytosol]

5. 1,2 diacylglycerol transport via flipping (periplasm to cytoplasm, n-C16:1)
   1,2-Diacyl-sn-glycerol (dihexadec-9-enoyl, n-C16:1) [periplasm] -> 1,2-Diacyl-sn-glycerol (dihexadec-9-enoyl, n-C16:1) [cytosol]

6. 1,2 diacylglycerol transport via flipping (periplasm to cytoplasm, n-C18:0)
   1,2-Diacyl-sn-glycerol (dioctadecanoyl, n-C18:0) [periplasm] -> 1,2-Diacyl-sn-glycerol (dioctadecanoyl, n-C18:0) [cytosol]

7. 1,2 diacylglycerol transport via flipping (periplasm to cytoplasm, n-C18:1)
   1,2-Diacyl-sn-glycerol (dioctadec-11-enoyl, n-C18:1) [periplasm] -> 1,2-Diacyl-sn-glycerol (dioctadec-11-enoyl, n-C18:1) [cytosol]

8. 2-Acyl-sn-glycero-3-phosphoethanolamine (n-C12:0) transporter via facilitated diffusion (periplasm)
   2-Acyl-sn-glycero-3-phosphoethanolamine (n-C12:0) [periplasm] -> 2-Acyl-sn-glycero-3-phosphoethanolamine (n-C12:0) [cytosol]

9. 2-Acyl-sn-glycero-3-phosphoethanolamine (n-C14:0) transporter via facilitated diffusion (periplasm)
   2-Acyl-sn-glycero-3-phosphoethanolamine (n-C14:0) [periplasm] -> 2-Acyl-sn-glycero-3-phosphoethanolamine (n-C14:0) [cytosol]

10. 2-Acyl-sn-glycero-3-phosphoethanolamine (n-C14:1) transporter via facilitated diffusion (periplasm)
   2-Acyl-sn-glycero-3-phosphoethanolamine (n-C14:1) [periplasm] -> 2-Acyl-sn-glycero-3-phosphoethanolamine (n-C14:1) [cytosol]

11. 2-Acyl-sn-glycero-3-phosphoethanolamine (n-C16:0) transporter via facilitated diffusion (periplasm)
   2-Acyl-sn-glycero-3-phosphoethanolamine (n-C16:0) [periplasm] -> 2-Acyl-sn-glycero-3-phosphoethanolamine (n-C16:0) [cytosol]

12. 2-Acyl-sn-glycero-3-phosphoethanolamine (n-C16:1) transporter via facilitated diffusion (periplasm)
   2-Acyl-sn-glycero-3-phosphoethanolamine (n-C16:1) [periplasm] -> 2-Acyl-sn-glycero-3-phosphoethanolamine (n-C16:1) [cytosol]

13. 2-Acyl-sn-glycero-3-phosphoethanolamine (n-C18:0) transporter via facilitated diffusion (periplasm)
   2-Acyl-sn-glycero-3-phosphoethanolamine (n-C18:0) [periplasm] -> 2-Acyl-sn-glycero-3-phosphoethanolamine (n-C18:0) [cytosol]

14. 2-Acyl-sn-glycero-3-phosphoethanolamine (n-C18:1) transporter via facilitated diffusion (periplasm)
   2-Acyl-sn-glycero-3-phosphoethanolamine (n-C18:1) [periplasm] -> 2-Acyl-sn-glycero-3-phosphoethanolamine (n-C18:1) [cytosol]

15. 2-Acyl-sn-glycero-3-phosphoglycerol (n-C12:0) transporter via facilitated diffusion (periplasm)
   2-Acyl-sn-glycero-3-phosphoglycerol (n-C12:0) [periplasm] -> 2-Acyl-sn-glycero-3-phosphoglycerol (n-C12:0) [cytosol]

16. 2-Acyl-sn-glycero-3-phosphoglycerol (n-C14:0) transporter via facilitated diffusion (periplasm)
   2-Acyl-sn-glycero-3-phosphoglycerol (n-C14:0) [periplasm] -> 2-Acyl-sn-glycero-3-phosphoglycerol (n-C14:0) [cytosol]

17. 2-Acyl-sn-glycero-3-phosphoglycerol (n-C14:1) transporter via facilitated diffusion (periplasm)
   2-Acyl-sn-glycero-3-phosphoglycerol (n-C14:1) [periplasm] -> 2-Acyl-sn-glycero-3-phosphoglycerol (n-C14:1) [cytosol]

18. 2-Acyl-sn-glycero-3-phosphoglycerol (n-C16:0) transporter via facilitated diffusion (periplasm)
   2-Acyl-sn-glycero-3-phosphoglycerol (n-C16:0) [periplasm] -> 2-Acyl-sn-glycero-3-phosphoglycerol (n-C16:0) [cytosol]

19. 2-Acyl-sn-glycero-3-phosphoglycerol (n-C16:1) transporter via facilitated diffusion (periplasm)
   2-Acyl-sn-glycero-3-phosphoglycerol (n-C16:1) [periplasm] -> 2-Acyl-sn-glycero-3-phosphoglycerol (n-C16:1) [cytosol]

20. 2-Acyl-sn-glycero-3-phosphoglycerol (n-C18:0) transporter via facilitated diffusion (periplasm)
   2-Acyl-sn-glycero-3-phosphoglycerol (n-C18:0) [periplasm] -> 2-Acyl-sn-glycero-3-phosphoglycerol (n-C18:0) [cytosol]

21. 2-Acyl-sn-glycero-3-phosphoglycerol (n-C18:1) transporter via facilitated diffusion (periplasm)
   2-Acyl-sn-glycero-3-phosphoglycerol (n-C18:1) [periplasm] -> 2-Acyl-sn-glycero-3-phosphoglycerol (n-C18:1) [cytosol]

22. 4 hydroxyphenylacetate transport in via proton symport periplasm
   H+ [periplasm] + 4-Hydroxyphenylacetate [periplasm] -> H+ [cytosol] + 4-Hydroxyphenylacetate [cytosol]
   Genes: WP_084759121.1

23. N-Acetyl-D-glucosamine transport via PEP:Pyr PTS  (periplasm)
   Phosphoenolpyruvate [cytosol] + N-Acetyl-D-glucosamine [periplasm] -> N-Acetyl-D-glucosamine 6-phosphate [cytosol] + Pyruvate [cytosol]
   Genes: (WP_007046747.1 and WP_007047257.1) or (WP_007046747.1 and WP_007047321.1 and WP_007047499.1)

24. Adenine transport via proton symport (reversible) (periplasm)
   Adenine [periplasm] + H+ [periplasm] <-> Adenine [cytosol] + H+ [cytosol]
   Genes: WP_040917428.1

25. Butanol transport via proton symport (periplasm)
   H+ [periplasm] + Butanol [periplasm] <-> H+ [cytosol] + Butanol [cytosol]

26. Calcium transport via ABC system (periplasm), EC 3.6.3.8
   ATP [cytosol] + H2O [cytosol] + Calcium [periplasm] -> ADP [cytosol] + Calcium [cytosol] + H+ [cytosol] + Phosphate [cytosol]
   Genes: WP_007047167.1

27. Cellobiose transport via PEPPyr PTS
   Phosphoenolpyruvate [cytosol] + Cellobiose [extracellular space] -> Pyruvate [cytosol] + 6pgg c [cytosol]

28. Copper transport via ABC system (periplasm), EC 3.6.3.4
   ATP [cytosol] + H2O [cytosol] + Cu2+ [periplasm] -> ADP [cytosol] + Cu2+ [cytosol] + H+ [cytosol] + Phosphate [cytosol]
   Genes: WP_007045483.1 and WP_007045484.1 and WP_007045485.1

29. L-cysteine uptake via ABC system (periplasm), EC 3.6.3.21
   ATP [cytosol] + H2O [cytosol] + L-Cysteine [periplasm] -> ADP [cytosol] + L-Cysteine [cytosol] + H+ [cytosol] + Phosphate [cytosol]
   Genes: WP_007047996.1 and WP_007047998.1 and WP_007048000.1

30. D-arabinose transport via proton antiport (periplasm)
   H+ [periplasm] + D Arabinose [cytosol] -> H+ [cytosol] + D Arabinose [periplasm]
   Genes: WP_007048134.1

31. Enterochelin transport2 via ABC system periplasm
   ATP [cytosol] + Enterochelin [cytosol] + H2O [cytosol] -> ADP [cytosol] + H+ [cytosol] + Phosphate [cytosol] + Enterochelin [periplasm]
   Genes: WP_007047827.1

32. D-galactose transport via ABC system (periplasm), EC 3.6.3.17
   ATP [cytosol] + H2O [cytosol] + D-Galactose [periplasm] -> ADP [cytosol] + D-Galactose [cytosol] + H+ [cytosol] + Phosphate [cytosol]
   Genes: (WP_007046382.1 and WP_007046383.1 and WP_040917566.1) or (WP_007048128.1 and WP_007048150.1 and WP_007048156.1 and WP_084759175.1) or (WP_007048150.1 and WP_007048151.1 and WP_007048156.1 and WP_084759175.1)

33. D-glucose transport via ABC system (periplasm), EC 3.6.3.17
   ATP [cytosol] + H2O [cytosol] + D-Glucose [periplasm] -> ADP [cytosol] + D-Glucose [cytosol] + H+ [cytosol] + Phosphate [cytosol]
   Genes: WP_007046382.1 and WP_007046383.1 and WP_040917566.1

34. D-gluconate transport via proton symport, reversible (periplasm)
   D-Gluconate [periplasm] + H+ [periplasm] <-> D-Gluconate [cytosol] + H+ [cytosol]
   Genes: WP_007045647.1

35. D-glucose transport via PEP:Pyr PTS (periplasm)
   Phosphoenolpyruvate [cytosol] + D-Glucose [periplasm] -> D-Glucose 6-phosphate [cytosol] + Pyruvate [cytosol]
   Genes: WP_007046747.1 and WP_007047321.1

36. Glycerol transport via channel (periplasm)
   Glycerol [cytosol] <-> Glycerol [periplasm]
   Genes: none (spontaneous)

37. H2O transport via diffusion (periplasm)
   H2O [periplasm] <-> H2O [cytosol]
   Genes: none (spontaneous)

38. L-histidine transport via ABC system (periplasm), EC 3.6.3.21
   ATP [cytosol] + H2O [cytosol] + L-Histidine [periplasm] -> ADP [cytosol] + H+ [cytosol] + L-Histidine [cytosol] + Phosphate [cytosol]
   Genes: WP_007046040.1 and WP_007047509.1

39. L-histidine reversible transport via proton symport (periplasm)
   H+ [periplasm] + L-Histidine [periplasm] <-> H+ [cytosol] + L-Histidine [cytosol]

40. L-alanyl-L-glutamate transport in via proton symport (periplasm)
   L-alanine-L-glutamate [periplasm] + H+ [periplasm] -> L-alanine-L-glutamate [cytosol] + H+ [cytosol]

41. Lactose transport via proton symport (periplasm)
   H+ [periplasm] + Lactose [periplasm] <-> H+ [cytosol] + Lactose [cytosol]

42. L-lysine transport via ABC system (periplasm), EC 3.6.3.21
   ATP [cytosol] + H2O [cytosol] + L-Lysine [periplasm] -> ADP [cytosol] + H+ [cytosol] + L-Lysine [cytosol] + Phosphate [cytosol]
   Genes: WP_007046040.1 and WP_007047509.1

43. Maltose transport via PEP:Pyr PTS (periplasm)
   Phosphoenolpyruvate [cytosol] + Maltose [periplasm] -> Maltose 6'-phosphate [cytosol] + Pyruvate [cytosol]
   Genes: WP_007046747.1 and WP_007047321.1

44. Melibiose transport in via symport (periplasm)
   H+ [periplasm] + Melibiose [periplasm] -> H+ [cytosol] + Melibiose [cytosol]
   Genes: WP_007045600.1 or WP_007045645.1 or WP_007046221.1

45. Phosphatidate transport via ABC system (n-C12:0, periplasm)
   ATP [cytosol] + H2O [cytosol] + 1,2-didodecanoyl-sn-glycerol 3-phosphate [cytosol] -> ADP [cytosol] + H+ [cytosol] + Phosphate [cytosol] + 1,2-didodecanoyl-sn-glycerol 3-phosphate [periplasm]
   Genes: WP_007047057.1

46. Phosphatidate transport via ABC system (n-C14:0, periplasm)
   ATP [cytosol] + H2O [cytosol] + 1,2-ditetradecanoyl-sn-glycerol 3-phosphate [cytosol] -> ADP [cytosol] + H+ [cytosol] + Phosphate [cytosol] + 1,2-ditetradecanoyl-sn-glycerol 3-phosphate [periplasm]
   Genes: WP_007047057.1

47. Phosphatidate transport via ABC system (n-C14:1, periplasm)
   ATP [cytosol] + H2O [cytosol] + 1,2-ditetradec-7-enoyl-sn-glycerol 3-phosphate [cytosol] -> ADP [cytosol] + H+ [cytosol] + Phosphate [cytosol] + 1,2-ditetradec-7-enoyl-sn-glycerol 3-phosphate [periplasm]
   Genes: WP_007047057.1

48. Phosphatidate transport via ABC system (n-C16:0, periplasm)
   ATP [cytosol] + H2O [cytosol] + 1,2-dihexadecanoyl-sn-glycerol 3-phosphate [cytosol] -> ADP [cytosol] + H+ [cytosol] + Phosphate [cytosol] + 1,2-dihexadecanoyl-sn-glycerol 3-phosphate [periplasm]
   Genes: WP_007047057.1

49. Phosphatidate transport via ABC system (n-C16:1, periplasm)
   ATP [cytosol] + H2O [cytosol] + 1,2-dihexadec-9-enoyl-sn-glycerol 3-phosphate [cytosol] -> ADP [cytosol] + H+ [cytosol] + Phosphate [cytosol] + 1,2-dihexadec-9-enoyl-sn-glycerol 3-phosphate [periplasm]
   Genes: WP_007047057.1

50. Phosphatidate transport via ABC system (n-C18:0, periplasm)
   ATP [cytosol] + H2O [cytosol] + 1,2-dioctadecanoyl-sn-glycerol 3-phosphate [cytosol] -> ADP [cytosol] + H+ [cytosol] + Phosphate [cytosol] + 1,2-dioctadecanoyl-sn-glycerol 3-phosphate [periplasm]
   Genes: WP_007047057.1

51. Phosphatidate transport via ABC system (n-C18:1, periplasm)
   ATP [cytosol] + H2O [cytosol] + 1,2-dioctadec-11-enoyl-sn-glycerol 3-phosphate [cytosol] -> ADP [cytosol] + H+ [cytosol] + Phosphate [cytosol] + 1,2-dioctadec-11-enoyl-sn-glycerol 3-phosphate [periplasm]
   Genes: WP_007047057.1

52. Phosphatidylethanolamine transport via ABC system (n-C12:0, periplasm)
   ATP [cytosol] + H2O [cytosol] + Phosphatidylethanolamine (didodecanoyl, n-C12:0) [cytosol] -> ADP [cytosol] + H+ [cytosol] + Phosphate [cytosol] + Phosphatidylethanolamine (didodecanoyl, n-C12:0) [periplasm]
   Genes: WP_007046600.1 or WP_007047057.1

53. Phosphatidylethanolamine transport via ABC system (n-C14:0, periplasm)
   ATP [cytosol] + H2O [cytosol] + Phosphatidylethanolamine (ditetradecanoyl, n-C14:0) [cytosol] -> ADP [cytosol] + H+ [cytosol] + Phosphate [cytosol] + Phosphatidylethanolamine (ditetradecanoyl, n-C14:0) [periplasm]
   Genes: WP_007047057.1

54. Phosphatidylethanolamine transport via ABC system (n-C14:1, periplasm)
   ATP [cytosol] + H2O [cytosol] + Phosphatidylethanolamine (ditetradec-7-enoyl, n-C14:1) [cytosol] -> ADP [cytosol] + H+ [cytosol] + Phosphate [cytosol] + Phosphatidylethanolamine (ditetradec-7-enoyl, n-C14:1) [periplasm]
   Genes: WP_007047057.1

55. Phosphatidylethanolamine transport via ABC system (n-C16:0, periplasm)
   ATP [cytosol] + H2O [cytosol] + Phosphatidylethanolamine (dihexadecanoyl, n-C16:0) [cytosol] -> ADP [cytosol] + H+ [cytosol] + Phosphate [cytosol] + Phosphatidylethanolamine (dihexadecanoyl, n-C16:0) [periplasm]
   Genes: WP_007046600.1 or WP_007047057.1

56. Phosphatidylethanolamine transport via ABC system (n-C16:1, periplasm)
   ATP [cytosol] + H2O [cytosol] + Phosphatidylethanolamine (dihexadec-9enoyl, n-C16:1) [cytosol] -> ADP [cytosol] + H+ [cytosol] + Phosphate [cytosol] + Phosphatidylethanolamine (dihexadec-9enoyl, n-C16:1) [periplasm]
   Genes: WP_007046600.1 or WP_007047057.1

57. Phosphatidylethanolamine transport via ABC system (n-C18:0, periplasm)
   ATP [cytosol] + H2O [cytosol] + Phosphatidylethanolamine (dioctadecanoyl, n-C18:0) [cytosol] -> ADP [cytosol] + H+ [cytosol] + Phosphate [cytosol] + Phosphatidylethanolamine (dioctadecanoyl, n-C18:0) [periplasm]
   Genes: WP_007046600.1 or WP_007047057.1

58. Phosphatidylethanolamine transport via ABC system (n-C18:1, periplasm)
   ATP [cytosol] + H2O [cytosol] + Phosphatidylethanolamine (dioctadec-11-enoyl, n-C18:1) [cytosol] -> ADP [cytosol] + H+ [cytosol] + Phosphate [cytosol] + Phosphatidylethanolamine (dioctadec-11-enoyl, n-C18:1) [periplasm]
   Genes: WP_007046600.1 or WP_007047057.1

59. Phosphatidylglycerol transport via ABC system (n-C12:0, periplasm)
   ATP [cytosol] + H2O [cytosol] + Phosphatidylglycerol (didodecanoyl, n-C12:0) [cytosol] -> ADP [cytosol] + H+ [cytosol] + Phosphate [cytosol] + Phosphatidylglycerol (didodecanoyl, n-C12:0) [periplasm]
   Genes: WP_007047057.1

60. Phosphatidylglycerol transport via ABC system (n-C14:0, periplasm)
   ATP [cytosol] + H2O [cytosol] + Phosphatidylglycerol (ditetradecanoyl, n-C14:0) [cytosol] -> ADP [cytosol] + H+ [cytosol] + Phosphate [cytosol] + Phosphatidylglycerol (ditetradecanoyl, n-C14:0) [periplasm]
   Genes: WP_007047057.1

61. Phosphatidylglycerol transport via ABC system (n-C14:1, periplasm)
   ATP [cytosol] + H2O [cytosol] + Phosphatidylglycerol (ditetradec-7-enoyl, n-C14:1) [cytosol] -> ADP [cytosol] + H+ [cytosol] + Phosphate [cytosol] + Phosphatidylglycerol (ditetradec-7-enoyl, n-C14:1) [periplasm]
   Genes: WP_007047057.1

62. Phosphatidylglycerol transport via ABC system (n-C16:0, periplasm)
   ATP [cytosol] + H2O [cytosol] + Phosphatidylglycerol (dihexadecanoyl, n-C16:0) [cytosol] -> ADP [cytosol] + H+ [cytosol] + Phosphate [cytosol] + Phosphatidylglycerol (dihexadecanoyl, n-C16:0) [periplasm]
   Genes: WP_007047057.1

63. Phosphatidylglycerol transport via ABC system (n-C16:1, periplasm)
   ATP [cytosol] + H2O [cytosol] + Phosphatidylglycerol (dihexadec-9-enoyl, n-C16:1) [cytosol] -> ADP [cytosol] + H+ [cytosol] + Phosphate [cytosol] + Phosphatidylglycerol (dihexadec-9-enoyl, n-C16:1) [periplasm]
   Genes: WP_007047057.1

64. Phosphatidylglycerol transport via ABC system (n-C18:0, periplasm)
   ATP [cytosol] + H2O [cytosol] + Phosphatidylglycerol (dioctadecanoyl, n-C18:0) [cytosol] -> ADP [cytosol] + H+ [cytosol] + Phosphate [cytosol] + Phosphatidylglycerol (dioctadecanoyl, n-C18:0) [periplasm]
   Genes: WP_007047057.1

65. Phosphatidylglycerol transport via ABC system (n-C18:1, periplasm)
   ATP [cytosol] + H2O [cytosol] + Phosphatidylglycerol (dioctadec-11-enoyl, n-C18:1) [cytosol] -> ADP [cytosol] + H+ [cytosol] + Phosphate [cytosol] + Phosphatidylglycerol (dioctadec-11-enoyl, n-C18:1) [periplasm]
   Genes: WP_007047057.1

66. Phosphatidylglycerophosphate transport via ABC system (n-C12:0, periplasm)
   ATP [cytosol] + H2O [cytosol] + Phosphatidylglycerophosphate (didodecanoyl, n-C12:0) [cytosol] -> ADP [cytosol] + H+ [cytosol] + Phosphate [cytosol] + Phosphatidylglycerophosphate (didodecanoyl, n-C12:0) [periplasm]
   Genes: WP_007046600.1 or WP_007047057.1

67. Phosphatidylglycerophosphate transport via ABC system (n-C14:0, periplasm)
   ATP [cytosol] + H2O [cytosol] + Phosphatidylglycerophosphate (ditetradecanoyl, n-C14:0) [cytosol] -> ADP [cytosol] + H+ [cytosol] + Phosphate [cytosol] + Phosphatidylglycerophosphate (ditetradecanoyl, n-C14:0) [periplasm]
   Genes: WP_007047057.1

68. Phosphatidylglycerophosphate transport via ABC system (n-C14:1, periplasm)
   ATP [cytosol] + H2O [cytosol] + Phosphatidylglycerophosphate (ditetradec-7-enoyl, n-C14:1) [cytosol] -> ADP [cytosol] + H+ [cytosol] + Phosphate [cytosol] + Phosphatidylglycerophosphate (ditetradec-7-enoyl, n-C14:1) [periplasm]
   Genes: WP_007047057.1

69. Phosphatidylglycerophosphate transport via ABC system (n-C16:0, periplasm)
   ATP [cytosol] + H2O [cytosol] + Phosphatidylglycerophosphate (dihexadecanoyl, n-C16:0) [cytosol] -> ADP [cytosol] + H+ [cytosol] + Phosphate [cytosol] + Phosphatidylglycerophosphate (dihexadecanoyl, n-C16:0) [periplasm]
   Genes: WP_007046600.1 or WP_007047057.1

70. Phosphatidylglycerophosphate transport via ABC system (n-C16:1, periplasm)
   ATP [cytosol] + H2O [cytosol] + Phosphatidylglycerophosphate (dihexadec-9-enoyl, n-C16:1) [cytosol] -> ADP [cytosol] + H+ [cytosol] + Phosphate [cytosol] + Phosphatidylglycerophosphate (dihexadec-9-enoyl, n-C16:1) [periplasm]
   Genes: WP_007046600.1 or WP_007047057.1

71. Phosphatidylglycerophosphate transport via ABC system (n-C18:0, periplasm)
   ATP [cytosol] + H2O [cytosol] + Phosphatidylglycerophosphate (dioctadecanoyl, n-C18:0) [cytosol] -> ADP [cytosol] + H+ [cytosol] + Phosphate [cytosol] + Phosphatidylglycerophosphate (dioctadecanoyl, n-C18:0) [periplasm]
   Genes: WP_007046600.1 or WP_007047057.1

72. Phosphatidylglycerophosphate transport via ABC system (n-C18:1, periplasm)
   ATP [cytosol] + H2O [cytosol] + Phosphatidylglycerophosphate (dioctadec-11-enoyl, n-C18:1) [cytosol] -> ADP [cytosol] + H+ [cytosol] + Phosphate [cytosol] + Phosphatidylglycerophosphate (dioctadec-11-enoyl, n-C18:1) [periplasm]
   Genes: WP_007046600.1 or WP_007047057.1

73. Na+/Propionate symporter (periplasm)
   Sodium [periplasm] + Propionate (n-C3:0) [periplasm] -> Sodium [cytosol] + Propionate (n-C3:0) [cytosol]
   Genes: WP_007048027.1

74. L-proline reversible transport via proton symport (periplasm)
   H+ [periplasm] + L-Proline [periplasm] <-> H+ [cytosol] + L-Proline [cytosol]

75. Na+/Proline-L symporter (periplasm)
   Sodium [periplasm] + L-Proline [periplasm] -> Sodium [cytosol] + L-Proline [cytosol]
   Genes: WP_007048027.1

76. D-ribose transport via ABC system (periplasm), EC 3.6.3.17
   ATP [cytosol] + H2O [cytosol] + D-Ribose [periplasm] -> ADP [cytosol] + H+ [cytosol] + Phosphate [cytosol] + D-Ribose [cytosol]
   Genes: (WP_007048150.1 and WP_007048151.1 and WP_007048156.1) or (WP_007048128.1 and WP_007048150.1 and WP_007048156.1 and WP_084759175.1) or (WP_007048150.1 and WP_007048151.1 and WP_007048156.1 and WP_084759175.1)

77. Salmochelin S4 transport via ABC system periplasm
   ATP [cytosol] + H2O [cytosol] + Salmochelin-S4 [cytosol] -> ADP [cytosol] + H+ [cytosol] + Phosphate [cytosol] + Salmochelin-S4 [periplasm]
   Genes: WP_007047827.1

78. Sucrose transport via PEP:Pyr  (periplasm)
   Phosphoenolpyruvate [cytosol] + Sucrose [periplasm] -> Pyruvate [cytosol] + Sucrose 6-phosphate [cytosol]
   Genes: WP_007048135.1

79. L-xylulose transport in via proton symport (periplasm)
   H+ [periplasm] + L-Xylulose [periplasm] -> H+ [cytosol] + L-Xylulose [cytosol]
   Genes: WP_007045615.1 and WP_007047736.1 and WP_007047737.1

Subsystem: Transport, Inner Membrane